tetrahydrofolate biosynthesis in an organism or community that the file does not name
Subsystem of YL27 (AGStecher/OMM12-Resource), a genome-scale metabolic model of an organism or community that the file does not name. It holds 10 reactions and 1 gene.

reaction | equation | compartment | EC | gene rule | PMID
10-Formyltetrahydrofolate:L-glutamate ligase (ADP-forming) | ATP + L-Glutamate + 10-Formyltetrahydrofolate => H+ + ADP + Phosphate + 10-Formyl-THF-L-glutamate | cytosol | 6.3.2.12 | - | -
2-amino-4-hydroxy-6-hydroxymethyl-7,8-dihydropteridine:4-aminobenzoate 2-amino-4-hydroxydihydropteridine-6-methenyltransferase | ABEE + 6-hydroxymethyl dihydropterin => H2O + Dihydropteroate | cytosol | 2.5.1.15 | - | -
7,8-dihydropteroate:L-glutamate ligase (ADP-forming) | ATP + L-Glutamate + Dihydropteroate => H+ + ADP + Phosphate + Dihydrofolate | cytosol | 6.3.2.12 | - | -
5,6,7,8-Tetrahydrofolate:NAD+ oxidoreductase | NAD + Tetrahydrofolate <=> H+ + NADH + Dihydrofolate | cytosol | 1.5.1.3, 1.5.1.4 | QQR08281_1 | -
5,6,7,8-Tetrahydrofolate:NADP+ oxidoreductase | NADP + Tetrahydrofolate <=> H+ + NADPH + Dihydrofolate | cytosol | 1.5.1.3, 1.5.1.4 | QQR08281_1 | -
Dihydrofolate:NAD+ oxidoreductase | NAD + Dihydrofolate <=> H+ + NADH + Folate | cytosol | 1.5.1.3, 1.5.1.4 | QQR08281_1 | -
Dihydrofolate:NADP+ oxidoreductase | H+ + NADPH + Folate => NADP + Dihydrofolate | cytosol | 1.5.1.3, 1.5.1.4 | QQR08281_1 | -
5,6,7,8-tetrahydrofolate:NADP+ oxidoreductase | 2 H+ + 2 NADPH + Folate => 2 NADP + Tetrahydrofolate | cytosol | 1.5.1.3, 1.5.1.4 | QQR08281_1 | -
5,6,7,8-Tetrahydrofolate:NAD+ oxidoreductase | 2 H+ + 2 NADH + Folate => 2 NAD + Tetrahydrofolate | cytosol | 1.5.1.3, 1.5.1.4 | QQR08281_1 | -
2-amino-4-hydroxy-6-hydroxymethyl-7,8-dihydropteridine-diphosphate:4-aminobenzoate 2-amino-4-hydroxydihydropteridine-6-methenyltransferase | ABEE + 2-Amino-4-hydroxy-6-hydroxymethyl-7-8-dihydropteridinediphosphate => H+ + PPi + Dihydropteroate | cytosol | 2.5.1.15 | - | -